Reactions with no subsystem in an organism or community that the file does not name
Subsystem of E. coli iJR904 (bioasp/meneco-pp), a genome-scale metabolic model of an organism or community that the file does not name. It holds 7 reactions.

reaction | equation | compartment | EC | gene rule | PMID
ACCOACr | Acetyl-CoA + ATP C10H12N5O13P3 + Bicarbonate <-> ADP C10H12N5O10P2 + Malonyl CoA C24H33N7O19P3S + H+ + Phosphate | cytosol | - | - | -
ALDD19x | H2O + Nicotinamide adenine dinucleotide + Phenylacetaldehyde -> 2 H+ + Phenylacetic acid + Nicotinamide adenine dinucleotide - reduced | cytosol | - | - | -
KARA1i | (S)-2-Acetolactate + H+ + Nicotinamide adenine dinucleotide phosphate - reduced -> (R)-2,3-Dihydroxy-3-methylbutanoate + Nicotinamide adenine dinucleotide phosphate | cytosol | - | - | -
LCAD | H2O + lald-L + Nicotinamide adenine dinucleotide <-> 2 H+ + lac-L + Nicotinamide adenine dinucleotide - reduced | cytosol | - | - | -
NNAT | ATP C10H12N5O13P3 + H+ + Nicotinate D-ribonucleotide -> Deamino-NAD+ + Diphosphate | cytosol | - | - | -
PRMICIi | 1-(5-Phosphoribosyl)-5-[(5-phosphoribosylamino)methylideneamino]imidazole-4-carboxamide -> 5-[(5-phospho-1-deoxyribulos-1-ylamino)methylideneamino]-1-(5-phosphoribosyl)imidazole-4-carboxamide | cytosol | - | - | -
XYLI2i | D-Fructose -> glc-D | cytosol | - | - | -